Pathway: Glycerophospholipid metabolism - Alteromonas sp. Mac1
KEGG pathway ale00564
Organism: Alteromonas sp. Mac1 (Prokaryotes > Bacteria > other Gammaproteobacteria > Alteromonas)
The steps and any description are KEGG's general ones. This genome's genes are matched to them by orthology.
Class: Metabolism > Lipid metabolism

Phosphatidylethanolamine (PE) biosynthesis, PA => PS => PE (module M00093, complete in this genome):
(1) Phosphatidate => CDP-diacylglycerol. CTP + Phosphatidate <=> Diphosphate + CDP-diacylglycerol (R01799, EC 2.7.7.41). Catalysed by phosphatidate cytidylyltransferase: AV939_05065.
(2) CDP-diacylglycerol => Phosphatidylserine. CDP-diacylglycerol + L-Serine <=> CMP + Phosphatidylserine (R01800, EC 2.7.8.8). Catalysed by CDP-diacylglycerol---serine O-phosphatidyltransferase: AV939_12960.
(3) Phosphatidylserine => Phosphatidylethanolamine. Phosphatidylserine <=> Phosphatidylethanolamine + CO2 (R02055, EC 4.1.1.65). Catalysed by phosphatidylserine decarboxylase: AV939_02300.

Further reactions:
* Phosphatidylcholine => Phosphatidate. Phosphatidylcholine + H2O <=> Phosphatidate + Choline (R01310, EC 3.1.4.4). Catalysed by phospholipase D1/2: AV939_16695.
* 1,2-Diacyl-sn-glycerol => Phosphatidate. ATP + 1,2-Diacyl-sn-glycerol <=> ADP + Phosphatidate (R02240, EC 2.7.1.107). Catalysed by diacylglycerol kinase (ATP): AV939_05435.
* Phosphatidylcholine => 1-Acyl-sn-glycero-3-phosphocholine. Phosphatidylcholine + H2O <=> 1-Acyl-sn-glycero-3-phosphocholine + Fatty acid (R01315, EC 3.1.1.4). Catalysed by phospholipase A1/A2: AV939_13445; TAG lipase / steryl ester hydrolase / phospholipase A2 / LPA acyltransferase: AV939_12565.
* Phosphatidylcholine => 2-Acyl-sn-glycero-3-phosphocholine. Phosphatidylcholine + H2O <=> 2-Acyl-sn-glycero-3-phosphocholine + Fatty acid (R01316, EC 3.1.1.32). Catalysed by phospholipase A1/A2: AV939_13445.
* sn-Glycero-3-phosphocholine => sn-Glycerol 3-phosphate + Choline. sn-Glycero-3-phosphocholine + H2O <=> Choline + sn-Glycerol 3-phosphate (R01030, EC 3.1.4.46). Catalysed by glycerophosphoryl diester phosphodiesterase: AV939_02290, AV939_09325.
* sn-Glycerol 3-phosphate <=> Glycerone phosphate. sn-Glycerol 3-phosphate + NAD+ <=> Glycerone phosphate + NADH + H+ (R00842, EC 1.1.1.94). Catalysed by glycerol-3-phosphate dehydrogenase (NAD(P)+): AV939_02250.
* 1-Acyl-sn-glycerol 3-phosphate => Phosphatidate. Phosphatidate + CoA <=> 1-Acyl-sn-glycerol 3-phosphate + Acyl-CoA (R02241, EC 2.3.1.51). Catalysed by 1-acyl-sn-glycerol-3-phosphate acyltransferase: AV939_16065; TAG lipase / steryl ester hydrolase / phospholipase A2 / LPA acyltransferase: AV939_12565.
* sn-Glycerol 3-phosphate <=> Glycerone phosphate. sn-Glycerol 3-phosphate + NADP+ <=> Glycerone phosphate + NADPH + H+ (R00844, EC 1.1.1.94). Catalysed by glycerol-3-phosphate dehydrogenase (NAD(P)+): AV939_02250.
* sn-Glycerol 3-phosphate <=> Glycerone phosphate. sn-Glycerol 3-phosphate + FAD <=> Glycerone phosphate + FADH2 (R00848, EC 1.1.5.3). Catalysed by glycerol-3-phosphate dehydrogenase: glpD (AV939_01355).
* sn-Glycerol 3-phosphate => 1-Acyl-sn-glycerol 3-phosphate. sn-Glycerol 3-phosphate + Acyl-CoA <=> 1-Acyl-sn-glycerol 3-phosphate + CoA (R00851, EC 2.3.1.15). Catalysed by glycerol-3-phosphate O-acyltransferase: AV939_19595.
* sn-Glycerol 3-phosphate => CDP-glycerol. CTP + sn-Glycerol 3-phosphate <=> Diphosphate + CDP-glycerol (R00856, EC 2.7.7.39). Catalysed by glycerol-3-phosphate cytidylyltransferase: AV939_00270.
* sn-Glycerol 3-phosphate => 1-Acyl-sn-glycerol 3-phosphate. Acyl phosphate + sn-Glycerol 3-phosphate <=> 1-Acyl-sn-glycerol 3-phosphate + Orthophosphate (R12241, EC 2.3.1.275). Catalysed by acyl phosphate:glycerol-3-phosphate acyltransferase: AV939_03780.
* Phosphatidylserine => 2-Acyl-sn-glycero-3-phosphoserine. Phosphatidylserine + H2O <=> 2-Acyl-sn-glycero-3-phosphoserine + Fatty acid (R04034, EC 3.1.1.32). Catalysed by phospholipase A1/A2: AV939_13445.
* Phosphatidylethanolamine => Phosphatidate. Phosphatidylethanolamine + H2O <=> Ethanolamine + Phosphatidate (R02051, EC 3.1.4.4). Catalysed by phospholipase D1/2: AV939_16695.
* Phosphatidylethanolamine => 1-Acyl-sn-glycero-3-phosphoethanolamine. Phosphatidylethanolamine + H2O <=> 1-Acyl-sn-glycero-3-phosphoethanolamine + Fatty acid (R02053, EC 3.1.1.4). Catalysed by phospholipase A1/A2: AV939_13445; TAG lipase / steryl ester hydrolase / phospholipase A2 / LPA acyltransferase: AV939_12565.
* sn-Glycero-3-phosphoethanolamine => Ethanolamine + sn-Glycerol 3-phosphate. sn-Glycero-3-phosphoethanolamine + H2O <=> Ethanolamine + sn-Glycerol 3-phosphate (R01470, EC 3.1.4.46). Catalysed by glycerophosphoryl diester phosphodiesterase: AV939_02290, AV939_09325.
* Phosphatidylethanolamine => 2-Acyl-sn-glycero-3-phosphoethanolamine. Phosphatidylethanolamine + H2O <=> 2-Acyl-sn-glycero-3-phosphoethanolamine + Fatty acid (R02054, EC 3.1.1.32). Catalysed by phospholipase A1/A2: AV939_13445.
* CDP-diacylglycerol => Phosphatidylglycerophosphate. CDP-diacylglycerol + sn-Glycerol 3-phosphate <=> CMP + Phosphatidylglycerophosphate (R01801, EC 2.7.8.5). Catalysed by CDP-diacylglycerol---glycerol-3-phosphate 3-phosphatidyltransferase: AV939_05610.
* Phosphatidylglycerophosphate => Phosphatidylglycerol. Phosphatidylglycerophosphate + H2O <=> Phosphatidylglycerol + Orthophosphate (R02029, EC 3.1.3.27). Catalysed by phosphatidylglycerophosphatase A: AV939_13065; phosphatidylglycerophosphatase C: AV939_10305.

Other genes on the map:
* AV939_02240: lysophospholipase [K01048; EC 3.1.1.5]

Modules complete in this genome:
* Phosphatidylethanolamine (PE) biosynthesis, PA => PS => PE (M00093)
